Organism: Mus musculus
Category: Metabolite Pathway / Metabolic

Description:
A triglyceride (TG, triacylglycerol, TAG, or triacylglyceride) is an ester derived from glycerol and three fatty acids. Triglycerides are the main constituents of body fat in humans and other animals, as well as vegetable fat. They are also present in the blood to enable the bidirectional transference of adipose fat and blood glucose from the liver, and are a major component of human skin oils. (Wikipedia) De novo biosynthesis of triglycerides is also known as the phosphatidic acid pathway, and it is mainly associated with the liver and adipose tissue. All membrane-localized enzymes are coloured dark green in the image. First, dihydroxyacetone phosphate (or glycerone phosphate) from glycolysis is used by the cytosolic enzyme glycerol-3-phosphate dehydrogenase [NAD(+)] to synthesize sn-glycerol 3-phosphate. Second, the mitochondrial outer membrane enzyme glycerol-3-phosphate acyltransferase esterifies an acyl-group to the sn-1 position of sn-glycerol 3-phosphate to form 1-acyl-sn-glycerol 3-phosphate (lysophosphatidic acid or LPA). The next three steps are localized to the endoplasmic reticulum membrane. The enzyme 1-acyl-sn-glycerol-3-phosphate acyltransferase converts LPA into phosphatidic acid (1,2-diacyl-sn-glycerol 3-phosphate) by esterifying an acyl-group to the sn-2 position of the glycerol backbone. Next, magnesium-dependent phosphatidate phosphatase catalyzes the conversion of phosphatidic acid into diacylglycerol. Last, the enzyme diacylglycerol O-acyltransferase synthesizes triacylglycerol from diacylglycerol and a fatty acyl-CoA.

Proteins:
Glycerol-3-phosphate dehydrogenase [NAD(+)], cytoplasmic (Gpd1, P13707)

Metabolites:
Coenzyme A; DG(i-24:0/i-15:0/0:0); Dihydroxyacetone phosphate; Glycerol 3-phosphate; Hydrogen Ion; Isopentadecanoyl-CoA; Isotetracosanoyl-CoA; LysoPA(i-24:0/0:0); NAD; NADH; PA(i-24:0/i-15:0); Phosphate; TG(i-24:0/i-15:0/13:0); Tridecanoyl-CoA; Water

Reactions among these elements:
1. Dihydroxyacetone phosphate + NADH => Glycerol 3-phosphate + NAD; catalysed by Glycerol-3-phosphate dehydrogenase [NAD(+)], cytoplasmic (Gpd1)
2. Isotetracosanoyl-CoA + Glycerol 3-phosphate => Coenzyme A + LysoPA(i-24:0/0:0); catalysed by Glycerol-3-phosphate acyltransferase (Gpam)
3. LysoPA(i-24:0/0:0) + Isopentadecanoyl-CoA => Coenzyme A + PA(i-24:0/i-15:0); catalysed by 1-Acyl-sn-glycerol-3-phosphate acyltransferase (Agpat2)
4. PA(i-24:0/i-15:0) + Water => DG(i-24:0/i-15:0/0:0) + Phosphate; catalysed by Phosphatidate phosphatase (Lpin1)
5. DG(i-24:0/i-15:0/0:0) + Tridecanoyl-CoA => TG(i-24:0/i-15:0/13:0) + Coenzyme A; catalysed by Diacylglycerol O-acyltransferase

References:
PMID 3027100, PMID 3755721, PMID 3015943, PMID 1721057, PMID 16682971, PMID 16141072, PMID 9299423, PMID 14656967, PMID 15367102, PMID 11792863, PMID 11138012, PMID 9789033

Pathway: De Novo Triacylglycerol Biosynthesis TG(i-24:0/i-15:0/13:0) (SMP0149896)